Methionine Metabolism in an organism or community that the file does not name
Subsystem of SRR9274953.asm1 (Gibbons-Lab/2021_microbiome_course_data), a genome-scale metabolic model of an organism or community that the file does not name. It holds 28 reactions and 20 genes.
The model file names no subsystems; reactions are grouped by the subsystem or pathway that their identifiers have in BiGG, VMH, KEGG or MetaCyc, so a group may be only a fragment of its pathway.

1. Acireductone dioxygenase, EC 1.13.11.54
   1,2-Dihydroxy-5-(methylthio)pent-1-en-3-one + O2 -> 4-Methylthio-2-oxobutanoate + Formate + H+  (cytosol)
   Rhea 24504, 24505; KEGG R07364; MetaNetX MNXR95227

2. Methionine transaminase, EC 2.6.1.5, 2.6.1.57
   4-Methylthio-2-oxobutanoate + L-Glutamate <-> 2-Oxoglutarate + H+ + L-Methionine  (cytosol)
   Genes: k141_1125_29
   Rhea 25796, 25797; KEGG R07396; MetaNetX MNXR95923

3. Methionine adenosyltransferase, EC 2.5.1.6
   ATP + H2O + L-Methionine -> S-Adenosyl-L-methionine + Phosphate + Diphosphate  (cytosol)
   Genes: k141_855_35
   Rhea 21080, 21081; KEGG R00177; MetaNetX MNXR101407

4. Cytosine 5 methyltransferase, EC 2.1.1.37
   S-Adenosyl-L-methionine + Cytosine <-> 5-Methylcytosine + S-Adenosyl-L-homocysteine + H+  (cytosol)
   MetaNetX MNXR97062

5. S-adenosylhomocysteine nucleosidase, EC 3.2.2.9
   S-Adenosyl-L-homocysteine + H2O -> Adenine + S-Ribosyl-L-homocysteine  (cytosol)
   Genes: k141_473_171 or k141_822_35
   Rhea 17805, 17806; KEGG R00194; MetaNetX MNXR95625

6. S-ribosylhomocysteine cleavage enzyme, EC 4.4.1.21
   S-Ribosyl-L-homocysteine -> 4,5-dihydroxy-2,3-pentanedione + L-Homocysteine  (cytosol)
   Genes: k141_473_175
   Rhea 17753, 17754; KEGG R01291; MetaNetX MNXR104026

7. Adenosylhomocysteinase, EC 3.3.1.1
   S-Adenosyl-L-homocysteine + H2O <-> Adenosine + L-Homocysteine  (cytosol)
   Genes: k141_473_136
   Rhea 21708, 21709; KEGG R00192; MetaNetX MNXR95492

8. Cystathionine beta synthase, EC 4.2.1.22
   L-Homocysteine + L-Serine -> L-Cystathionine + H2O  (cytosol)
   Genes: k141_473_179
   Rhea 10112, 10113; KEGG R01290; MetaNetX MNXR97019

9. Cystathionine g lyase, EC 4.4.1.1
   L-Cystathionine + H2O -> 2-Oxobutanoate + L-Cysteine + Ammonium  (cytosol)
   Genes: k141_473_178 or k141_600_48
   Rhea 14005, 14006; KEGG R01001; MetaNetX MNXR97012

10. Metb1 (rev), EC 2.5.1.48
   O Acetyl L homoserine + L-Cysteine <-> Acetate + L-Cystathionine + H+  (cytosol)
   Genes: k141_600_48
   Rhea 30931, 30932; KEGG R03217; MetaNetX MNXR95637

11. HCYSS2
   Acetate + H+ + L-Homocysteine + Sulfite + Oxidized thioredoxin -> O Acetyl L homoserine + Reduced thioredoxin + Thiosulfate  (cytosol)
   Genes: k141_756_32

12. O acetylhomoserine  thiol  lyase, EC 2.5.1.49
   O Acetyl L homoserine + Methanethiol -> Acetate + H+ + L-Methionine  (cytosol)
   Genes: k141_756_32
   Rhea 10048, 10049; KEGG R00651; MetaNetX MNXR95634

13. Methionine g lyase, EC 4.4.1.11
   H2O + L-Methionine -> 2-Oxobutanoate + Methanethiol + Ammonium  (cytosol)
   Genes: k141_473_178 or k141_600_48 or k141_935_56
   Rhea 23800, 23801; KEGG R00654; MetaNetX MNXR101474

14. MS_1
   L-Homocysteine + 5 Methyltetrahydropteroyltri L glutamate C25H36N8O12 <-> Tetrahydropteroyltri L glutamate C24H34N8O12 + L-Methionine  (cytosol)
   Genes: k141_473_58

15. O acetylhomoserine  thiol  lyase, EC 2.5.1.49
   O Acetyl L homoserine + Hydrogen sulfide -> Acetate + H+ + L-Homocysteine  (cytosol)
   Genes: k141_600_48 or k141_756_32 or k141_935_56
   Rhea 27822, 27823; KEGG R01287; MetaNetX MNXR95631

16. Homocysteine S-methyltransferase, EC 2.1.1.10
   S-Adenosyl-L-methionine + L-Homocysteine -> S-Adenosyl-L-homocysteine + H+ + L-Methionine  (cytosol)
   Genes: k141_220_25
   Rhea 21820, 21821; KEGG R00650; MetaNetX MNXR100577

17. Homocysteine Methyltransferase, EC 2.1.1.10
   L-Homocysteine + S-Methyl-L-methionine -> H+ + 2 L-Methionine  (cytosol)
   Rhea 26337, 26338; KEGG R11063; MetaNetX MNXR100578

18. Methionine synthase, EC 2.1.1.13
   5-Methyltetrahydrofolate + L-Homocysteine -> H+ + L-Methionine + 5,6,7,8-Tetrahydrofolate  (cytosol)
   Genes: k141_382_19
   Rhea 11172, 11173; KEGG R00946; MetaNetX MNXR101481

19. 5 methyltetrahydropteroyltriglutamate homocysteine S methyltransferase, EC 2.1.1.14
   L-Homocysteine + 5 Methyltetrahydropteroyltri L glutamate C25H36N8O12 -> Tetrahydropteroyltri L glutamate C24H34N8O12 + L-Methionine  (cytosol)
   Genes: k141_382_19
   Rhea 21196, 21197; KEGG R04405; MetaNetX MNXR101555

20. O succinylhomoserine lyase  H2S, EC 2.5.1.-, 2.5.1.48
   Hydrogen sulfide + O-Succinyl-L-homoserine <-> L-Homocysteine + Succinate + H+  (cytosol)
   Genes: k141_473_178 or k141_600_48
   Rhea 27826, 27827; KEGG R01288; MetaNetX MNXR104382

21. O-succinylhomoserine lyase (H2S), EC 2.5.1.-, 2.5.1.48
   Hydrogen sulfide + O-Succinyl-L-homoserine <-> H+ + L-Homocysteine + Succinate  (cytosol)
   Genes: k141_600_48 or k141_756_32
   Rhea 27826, 27827; KEGG R01288; MetaNetX MNXR104382

22. L-methionine-S-oxide reductase, EC 1.8.4.13, 1.8.4.14
   L-Methionine Sulfoxide + Reduced thioredoxin -> H2O + L-Methionine + Oxidized thioredoxin  (cytosol)
   Genes: k141_1111_2 or k141_1125_83 or (k141_1111_2 and k141_1125_83)
   KEGG R02025; MetaNetX MNXR101484

23. L-methionine-R-sulfoxide reductase, EC 1.8.4.14
   L-methionine-R-sulfoxide + Reduced thioredoxin -> H2O + L-Methionine + Oxidized thioredoxin  (cytosol)
   Genes: k141_1111_2 or k141_1125_83
   KEGG R07608; MetaNetX MNXR138594

24. Cystathionine b-lyase, EC 4.4.1.8
   L-Cystathionine + H2O -> L-Homocysteine + Ammonium + Pyruvate  (cytosol)
   Genes: k141_1026_16 or k141_473_178 or k141_600_48 or k141_855_25 or k141_930_23
   Rhea 13965, 13966; KEGG R01286; MetaNetX MNXR96469

25. O-succinylhomoserine lyase (L-cysteine), EC 2.5.1.48
   L-Cysteine + O-Succinyl-L-homoserine -> L-Cystathionine + H+ + Succinate  (cytosol)
   Genes: k141_473_178 or k141_600_48 or k141_756_32
   Rhea 20397, 20398; KEGG R03260; MetaNetX MNXR104380

26. Homoserine O trans acetylase, EC 2.3.1.31
   Acetyl-CoA + L-Homoserine -> O Acetyl L homoserine + CoA  (cytosol)
   Genes: k141_756_32 or k141_822_91
   Rhea 13701, 13702; KEGG R01776; MetaNetX MNXR100736

27. Homoserine O-succinyltransferase, EC 2.3.1.46
   L-Homoserine + Succinyl-CoA -> CoA + O-Succinyl-L-homoserine  (cytosol)
   Genes: k141_822_91
   Rhea 22008, 22009; KEGG R01777; MetaNetX MNXR100741

28. O succinylhomoserine lyase  elimination   reversible, EC 2.5.1.48, 4.2.99.9
   H2O + O-Succinyl-L-homoserine -> 2-Oxobutanoate + H+ + Ammonium + Succinate  (cytosol)
   Genes: k141_473_178 or k141_600_48
   KEGG R00999; MetaNetX MNXR104384